Carbon fixation pathways in prokaryotes in Microvirga massiliensis
Subsystem of 1033741.6 (emmamglass/ProbioticsAndWomensHealth), a genome-scale metabolic model of Microvirga massiliensis. It holds 4 reactions and 13 genes.
The model file names no subsystems; reactions are grouped by the subsystem or pathway that their identifiers have in BiGG, VMH, KEGG or MetaCyc, so a group may be only a fragment of its pathway.
The model names genes by KEGG entries, such as bof:FQV39_32460. These are probably homologs, not this organism's own genes.

1. (3S)-citramalyl-CoA hydro-lyase (mesaconyl-C4-CoA-forming), EC 4.2.1.153
   (E)-3-carboxybut-2-enoyl-CoA + H2O <=> L-Citramalyl-CoA  (cytosol)
   Genes: bof:FQV39_32460 or azt:TSH58p_23070

2. Propanoyl-Coa:Nadp+ 2-Oxidoreductase, Nucleus, EC 1.3.1.-, 1.3.1.84
   NADP + Propionyl-CoA <=> NADPH + H+ + Acrylyl-CoA  (cytosol)
   Genes: mbd:MEBOL_000911 or sur:STAUR_8160 or moc:BB934_05725 or pde:Pden_4991 or niy:FQ775_13560 or msd:MYSTI_03692

3. Succinyl-Coa:Malate Coa-Transferase, EC 2.8.3.-, 2.8.3.22
   Succinyl-CoA + L-Malate <=> Malyl-CoA + Succinate  (cytosol)
   Genes: cau:Caur_0178 or rrs:RoseRS_4176 or rca:Rcas_0910

4. Citrate:CoA ligase (ADP-forming), EC 6.2.1.18
   ATP + CoA + Citrate <=> (3S)-Citryl-CoA + ADP + Phosphate  (cytosol)
   Genes: tal:Thal_0200 or aae:aq_1306

Genes: bof:FQV39_32460, azt:TSH58p_23070, mbd:MEBOL_000911, sur:STAUR_8160, moc:BB934_05725, pde:Pden_4991, niy:FQ775_13560, msd:MYSTI_03692, cau:Caur_0178, rrs:RoseRS_4176, rca:Rcas_0910, tal:Thal_0200, aae:aq_1306